filtered-Reactions.tbl (DriesClose/Validation-PaRMMoSaHN): TCA cycle II (plants and fungi)
Organism: an organism or community that the file does not name
8 reactions and 4 genes.

1. (S)-malate hydro-lyase (fumarate-forming) (rxn00799_c0), EC 4.2.1.2
   L-Malate <=> H2O + Fumarate  (cytosol)
   Genes: EGBHEG_02865 or EGBHEG_15415 or EGBHEG_15620

2. citrate hydroxymutase (rxn00973_c0), EC 4.2.1.3, 4.2.1.4
   Citrate <=> Isocitrate  (cytosol)
   Genes: EGBHEG_22805

3. isocitrate hydro-lyase (cis-aconitate-forming) (rxn01388_c0), EC 4.2.1.3, 4.2.1.4
   Isocitrate <=> H2O + cis-Aconitate  (cytosol)
   Genes: EGBHEG_22805

4. citrate hydro-lyase (cis-aconitate-forming) (rxn00974_c0), EC 4.2.1.3, 4.2.1.4
   Citrate <=> H2O + cis-Aconitate  (cytosol)
   Genes: EGBHEG_22805

5. isocitrate hydro-lyase (cis-aconitate-forming) (rxn15280_c0), EC 4.2.1.3, 4.2.1.4
   D-threo-Isocitric acid <=> H2O + cis-Aconitate  (cytosol)
   Genes: EGBHEG_22805

6. isocitrate hydro-lyase (cis-aconitate-forming) (rxn15281_c0), EC 4.2.1.3, 4.2.1.4
   D-erythro-Isocitric acid <=> H2O + cis-Aconitate  (cytosol)
   Genes: EGBHEG_22805

7. citrate hydroxymutase (rxn15171_c0), EC 4.2.1.3, 4.2.1.4
   Citrate <=> D-threo-Isocitric acid  (cytosol)
   Genes: EGBHEG_22805

8. citrate hydroxymutase (rxn15172_c0), EC 4.2.1.3, 4.2.1.4
   Citrate <=> D-erythro-Isocitric acid  (cytosol)
   Genes: EGBHEG_22805